A KEGG organism pathway
Organism: Salmonella enterica subsp. enterica serovar Enteritidis EC20090135 (Prokaryotes > Bacteria > Enterobacteria > Salmonella)
Projected from a reference pathway through KEGG orthologs, so not all of it need apply to this organism.

[Reactions]
  O-1-Alk-1-enyl-2-acyl-sn-glycero-3-phosphoethanolamine => 1-(1-Alkenyl)-sn-glycero-3-phosphoethanolamine. O-1-Alk-1-enyl-2-acyl-sn-glycero-3-phosphoethanolamine + H2O <=> 1-(1-Alkenyl)-sn-glycero-3-phosphoethanolamine + Carboxylate (R07379, EC 3.1.1.4). Catalysed by phospholipase A1/A2: AU38_19395.
  1-Radyl-2-acyl-sn-glycero-3-phosphocholine => 1-Organyl-2-lyso-sn-glycero-3-phosphocholine. 1-Radyl-2-acyl-sn-glycero-3-phosphocholine + H2O <=> 1-Organyl-2-lyso-sn-glycero-3-phosphocholine + Carboxylate (R07387, EC 3.1.1.4). Catalysed by phospholipase A1/A2: AU38_19395.

Name of this pathway: Ether lipid metabolism - Salmonella enterica subsp. enterica serovar Enteritidis EC20090135
KEGG pathway sena00565
Class: Metabolism > Lipid metabolism
